Pseudomonas_aeruginosa_M1608_SEED_model (liaochen1988/Source_code_for_Pseudomonas_Metabolomics_Paper): Reactions with no subsystem (part 1 of 3)
Organism: Pseudomonas aeruginosa
421 reactions and 301 genes.

reaction | equation | compartment | EC | gene rule | PMID
rxn00390_c0: N-Acyl-L-aspartate amidohydrolase | H2O + N-Acyl-L-aspartate <-> L-Aspartate + Carboxylic acid | cytosol_0 | 3.5.1.15 | fig|287.6622.peg.5414 | -
rxn12637_c0: aminopeptidase | H2O + gly-asp-L <-> Glycine + L-Aspartate | cytosol_0 | 3.4.13.18 | (fig|287.6622.peg.4650 or fig|287.6622.peg.3668 or fig|287.6622.peg.4314) or fig|287.6622.peg.4867 or fig|287.6622.peg.4038 | -
rxn12846_c0: Gly-Phe aminopeptidase | H2O + Gly-Phe <-> Glycine + L-Phenylalanine | cytosol_0 | 3.4.11.2 | (fig|287.6622.peg.4314 or fig|287.6622.peg.3668 or fig|287.6622.peg.4650) or fig|287.6622.peg.4867 or fig|287.6622.peg.4038 | -
rxn12641_c0: aminopeptidase | H2O + L-alanylglycine <-> Glycine + L-Alanine | cytosol_0 | 3.4.13.18 | (fig|287.6622.peg.4650 or fig|287.6622.peg.3668 or fig|287.6622.peg.4314) or fig|287.6622.peg.4867 or fig|287.6622.peg.4038 | -
rxn12847_c0: Gly-Try aminopeptidase | H2O + Gly-Tyr <-> Glycine + L-Tyrosine | cytosol_0 | 3.4.11.2 | (fig|287.6622.peg.4650 or fig|287.6622.peg.4314 or fig|287.6622.peg.3668) or fig|287.6622.peg.4867 or fig|287.6622.peg.4038 | -
rxn12646_c0: aminopeptidase | H2O + Gly-Gln <-> Glycine + L-Glutamine | cytosol_0 | 3.4.13.18 | (fig|287.6622.peg.4314 or fig|287.6622.peg.3668 or fig|287.6622.peg.4650) or fig|287.6622.peg.4867 or fig|287.6622.peg.4038 | -
rxn12844_c0: Gly-Cys aminopeptidase | H2O + Gly-Cys <-> Glycine + L-Cysteine | cytosol_0 | 3.4.11.2 | (fig|287.6622.peg.4314 or fig|287.6622.peg.3668 or fig|287.6622.peg.4650) or fig|287.6622.peg.4867 or fig|287.6622.peg.4038 | -
rxn12634_c0: methionyl aminopeptidase | H2O + gly-glu-L <-> L-Glutamate + Glycine | cytosol_0 | - | (fig|287.6622.peg.4314 or fig|287.6622.peg.3668 or fig|287.6622.peg.4650) or fig|287.6622.peg.4867 or fig|287.6622.peg.4038 | -
rxn01210_c0: 10-Formyltetrahydrofolate:L-glutamate ligase (ADP-forming) | ATP + L-Glutamate + 10-Formyltetrahydrofolate -> ADP + Phosphate + H+ + 10-Formyl-THF-L-glutamate | cytosol_0 | 6.3.2.12, 6.3.2.17 | fig|287.6622.peg.4066 and fig|287.6622.peg.4066 | -
rxn12640_c0: methionyl aminopeptidase | H2O + ala-L-glu-L <-> L-Glutamate + L-Alanine | cytosol_0 | - | (fig|287.6622.peg.4650 or fig|287.6622.peg.4314 or fig|287.6622.peg.3668) or fig|287.6622.peg.4867 or fig|287.6622.peg.4038 | -
rxn02339_c0: 4-Hydroxy-L-glutamate:2-oxoglutarate aminotransferase | 2-Oxoglutarate + 4-Hydroxy-L-glutamate <-> L-Glutamate + 4-Hydroxy-2-oxoglutarate | cytosol_0 | 2.6.1.23 | fig|287.6622.peg.1804 or fig|287.6622.peg.881 or fig|287.6622.peg.354 or fig|287.6622.peg.5475 or fig|287.6622.peg.5949 | -
rxn02792_c0: gamma glutamyltranspeptidase family protein | L-Glutamate + H+ + L-3-Cyanoalanine -> H2O + CO2 + gamma-Glutamyl-3-aminopropiononitrile | cytosol_0 | 2.3.2.2 | fig|287.6622.peg.230 or fig|287.6622.peg.451 or fig|287.6622.peg.2324 | -
rxn00181_c0: ATP:L-glutamate 1-phosphotransferase | ATP + L-Glutamate + H+ <-> ADP + L-Glutamyl 1-phosphate | cytosol_0 | 2.7.2.13 | fig|287.6622.peg.652 | -
biomass0: GramNegativeBiomass auto biomass | 0.00309647 Ubiquinone-8 + 0.010648 Diisoheptadecanoylphosphatidylethanolamine + 0.00309647 Pyridoxal phosphate + 0.00309647 Siroheme + 0.010648 Phosphatidylglycerol dioctadecanoyl + 0.219088 L-Glutamate + 0.375389 L-Leucine + 0.00309647 Menaquinone 8 + 0.010648 Diisoheptadecanoylphosphatidylglycerol + 0.010648 phosphatidylethanolamine dioctadecanoyl + Protein biosynthesis + 0.219088 L-Glutamine + 0.00309647 K+ + 0.00309647 CoA + 0.285438 L-Lysine + 0.154519 L-Phenylalanine + 0.00309647 FAD + 0.120677 L-Tyrosine + 0.010648 Dianteisoheptadecanoylphosphatidylglycerol + 0.0841036 CTP + 0.00309647 Tetrahydrofolate + 35.5403 H2O + 0.246697 L-Arginine + 0.0472019 L-Tryptophan + 0.0761465 L-Cysteine + 0.200831 L-Asparagine + RNA transcription + 0.010648 Anteisoheptadecanoylcardiolipin (B. subtilis) + 0.00309647 Co2+ + 0.010648 Dianteisoheptadecanoylphosphatidylethanolamine + 0.179456 L-Serine + 0.127801 L-Methionine + 0.00309647 Putrescine + 0.00309647 Sulfate + 0.00309647 Cu2+ + 40.1102 ATP + 0.00309647 Ca2+ + 0.00309647 Mn2+ + 0.00309647 Heme + 0.00309647 2-Demethylmenaquinone 8 + 0.0250106 core oligosaccharide lipid A + 0.0250106 Peptidoglycan polymer (n subunits) + 0.352233 L-Valine + 0.0792636 L-Histidine + 0.135407 GTP + 0.0211294 dCTP + 0.010648 Isoheptadecanoylcardiolipin (B. subtilis) + 0.010648 Stearoylcardiolipin (B. subtilis) + 0.184355 L-Proline + 0.0109067 dATP + 0.00309647 NAD + 0.00309647 Spermidine + 0.00309647 Zn2+ + 0.427934 L-Alanine + 0.00309647 Riboflavin + 0.0250106 Bactoprenyl diphosphate + 0.50987 Glycine + 0.0908319 UTP + 0.200831 L-Aspartate + 0.00309647 S-Adenosyl-L-methionine + DNA replication + 0.00309647 5-Methyltetrahydrofolate + 0.00309647 NADP + 0.211073 L-Threonine + 0.00309647 fe3 + 0.00309647 Cl- + 0.241799 L-Isoleucine + 0.00309647 ACP + 0.00309647 10-Formyltetrahydrofolate + 0.0211294 dGTP + 0.00309647 TPP + 0.00309647 Fe2+ + 0.00309647 GSH + 0.0109067 TTP + 0.00309647 Calomide + 0.00309647 Mg -> 40 H+ + Biomass + 0.00309647 Cobinamide + 0.00309647 Dimethylbenzimidazole + 0.00309647 apo-ACP + 0.0250106 Peptidoglycan polymer (n-1 subunits) + 39.9969 Phosphate + 40 ADP + 0.48459 PPi | cytosol_0 | - | - | -
rxn10199_c0: Peptidoglycan subunit synthesis | Undecaprenyl-diphospho-N-acetylmuramoyl--N-acetylglucosamine-L-ala-D-glu-meso-2-6-diaminopimeloyl-D-ala-D-ala + Peptidoglycan polymer (n-1 subunits) <-> Bactoprenyl diphosphate + Peptidoglycan polymer (n subunits) | cytosol_0 | - | fig|287.6622.peg.5182 or fig|287.6622.peg.5549 | -
rxn12644_c0: methionyl aminopeptidase | H2O + ala-L-Thr-L <-> L-Alanine + L-Threonine | cytosol_0 | - | (fig|287.6622.peg.3668 or fig|287.6622.peg.4314 or fig|287.6622.peg.4650) or fig|287.6622.peg.4867 or fig|287.6622.peg.4038 | -
rxn12639_c0: aminopeptidase | H2O + Ala-Gln <-> L-Alanine + L-Glutamine | cytosol_0 | 3.4.13.18 | (fig|287.6622.peg.4314 or fig|287.6622.peg.3668 or fig|287.6622.peg.4650) or fig|287.6622.peg.4867 or fig|287.6622.peg.4038 | -
rxn12633_c0: aminopeptidase | H2O + ala-L-asp-L <-> L-Alanine + L-Aspartate | cytosol_0 | 3.4.13.18 | (fig|287.6622.peg.4650 or fig|287.6622.peg.3668 or fig|287.6622.peg.4314) or fig|287.6622.peg.4867 or fig|287.6622.peg.4038 | -
rxn12642_c0: aminopeptidase | H2O + Ala-His <-> L-Alanine + L-Histidine | cytosol_0 | 3.4.13.18 | (fig|287.6622.peg.4314 or fig|287.6622.peg.3668 or fig|287.6622.peg.4650) or fig|287.6622.peg.4867 or fig|287.6622.peg.4038 | -
rxn12636_c0: methionyl aminopeptidase | H2O + H+ + met-L-ala-L <-> L-Alanine + L-Methionine | cytosol_0 | - | (fig|287.6622.peg.4314 or fig|287.6622.peg.3668 or fig|287.6622.peg.4650) or fig|287.6622.peg.4867 or fig|287.6622.peg.4038 | -
rxn12635_c0: aminopeptidase | H2O + Gly-Met <-> Glycine + L-Methionine | cytosol_0 | 3.4.13.18 | (fig|287.6622.peg.4650 or fig|287.6622.peg.4314 or fig|287.6622.peg.3668) or fig|287.6622.peg.4867 or fig|287.6622.peg.4038 | -
rxn12845_c0: Gly-Leu aminopeptidase | H2O + Gly-Leu <-> Glycine + L-Leucine | cytosol_0 | 3.4.11.2 | (fig|287.6622.peg.3668 or fig|287.6622.peg.4314 or fig|287.6622.peg.4650) or fig|287.6622.peg.4867 or fig|287.6622.peg.4038 | -
rxn03094_c0: Glycodeoxycholate amidohydrolase | H2O + Glycodeoxycholate <-> Glycine + Deoxycholate | cytosol_0 | 3.5.1.24 | fig|287.6622.peg.5444 or fig|287.6622.peg.6063 or fig|287.6622.peg.6007 or fig|287.6622.peg.1729 | -
rxn12645_c0: methionyl aminopeptidase | H2O + gly-asn-L <-> Glycine + L-Asparagine | cytosol_0 | - | (fig|287.6622.peg.4314 or fig|287.6622.peg.3668 or fig|287.6622.peg.4650) or fig|287.6622.peg.4867 or fig|287.6622.peg.4038 | -
rxn03095_c0: Taurodeoxycholate amidohydrolase | H2O + Taurodeoxycholate <-> Taurine + Deoxycholate | cytosol_0 | 3.5.1.24 | fig|287.6622.peg.1729 or fig|287.6622.peg.6063 or fig|287.6622.peg.5444 or fig|287.6622.peg.6007 | -
rxn01854_c0: N(alpha)-Benzyloxycarbonyl-L-leucine urethanehydrolase | H2O + H+ + N(alpha)-Benzyloxycarbonyl-L-leucine <-> CO2 + L-Leucine + Phenylcarbinol | cytosol_0 | 3.5.1.64 | fig|287.6622.peg.5598 | -
rxn00859_c0: L-Histidinol:NAD+ oxidoreductase | H2O + 2 NAD + L-Histidinol <-> 2 NADH + 3 H+ + L-Histidine | cytosol_0 | 1.1.1.23 | fig|287.6622.peg.1399 | -
rxn11585_c0: L-Glutamine:D-glutamyl-peptide 5-glutamyltransferase | L-Glutamine + D-Glutamyl-peptide <-> NH3 + 5-L-Glutamyl-D-glutamyl-peptide | cytosol_0 | 2.3.2.1 | fig|287.6622.peg.3818 | -
rxn09310_c0: thiazole phosphate synthesis | ATP + L-Tyrosine + L-Cysteine + 1-deoxy-D-xylulose5-phosphate -> H2O + CO2 + PPi + AMP + L-Alanine + 2 H+ + 4-Methyl-5--2-phosphoethyl-thiazole + 4-Hydroxy-benzylalcohol | cytosol_0 | - | fig|287.6622.peg.471 and unknown genes and fig|287.6622.peg.3908 and unknown genes | -
rxn04989_c0: L phenylalanine tetrahydrobiopterin oxygen oxidoreductase4 hydroxylating | O2 + L-Phenylalanine + Tetrahydrobiopterin -> L-Tyrosine + 4a-Hydroxytetrahydrobiopterin | cytosol_0 | 1.14.16.1 | fig|287.6622.peg.1806 | -
rxn03236_c0: 4a-hydroxytetrahydrobiopterin hydro-lyase | 4a-Hydroxytetrahydrobiopterin <-> H2O + Dihydrobiopterin | cytosol_0 | 4.2.1.96 | fig|287.6622.peg.1805 | -
rxn05824_c0: Acyl-CoA hydrolase | H2O + Acyl-CoA <-> CoA + Carboxylic acid + 2 H+ | cytosol_0 | 3.1.2.18, 3.1.2.19, 3.1.2.20 | fig|287.6622.peg.6041 or fig|287.6622.peg.4737 or fig|287.6622.peg.3600 | -
rxn07056_c0: rxn07056 | H2O + Amide <-> NH3 + Carboxylic acid | cytosol_0 | 3.5.1.1, 3.5.1.12, 3.5.1.19 | fig|287.6622.peg.4591 or (fig|287.6622.peg.379 or fig|287.6622.peg.2198) | -
rxn03505_c0: Methylenediurea aminohydrolase | 2 H2O + 2 H+ + Methylenediurea <-> CO2 + 2 NH3 + N-(Hydroxymethyl)urea | cytosol_0 | 3.5.3.21 | fig|287.6622.peg.2507 | -
rxn03508_c0: N-(Aminomethyl)urea aminohydrolase | H2O + N-(Aminomethyl)urea <-> NH3 + N-(Hydroxymethyl)urea | cytosol_0 | 3.5.3.21 | fig|287.6622.peg.2507 | -
rxn05250_c0: FACOAL160(ISO) | ATP + CoA + fa6 -> PPi + AMP + fa6coa | cytosol_0 | 6.2.1.3 | fig|287.6622.peg.4287 or fig|287.6622.peg.4899 or fig|287.6622.peg.2615 or fig|287.6622.peg.4286 | -
rxn10219_c0: isohexadecanoyl-1-acylglycerol-3-phosphate O-acyltransferase | fa6coa + 1-isohexadecanoyl-sn-glycerol 3-phosphate -> CoA + H+ + 1,2-diisohexadecanoyl-sn-glycerol 3-phosphate | cytosol_0 | 2.3.1.51 | fig|287.6622.peg.447 | -
rxn10225_c0: isohexadecanoyl-phosphatidate cytidylyltransferase | CTP + 1,2-diisohexadecanoyl-sn-glycerol 3-phosphate <-> PPi + H+ + CDP-1,2-diisohexadecanoylglycerol | cytosol_0 | 2.7.7.41 | fig|287.6622.peg.3383 or fig|287.6622.peg.4644 | -
rxn10231_c0: isohexadecanoyl-CDPdiacylglycerol-serine O-phosphatidyltransferase | L-Serine + CDP-1,2-diisohexadecanoylglycerol -> CMP + 2 H+ + Diisohexadecanoylphosphatidylserine | cytosol_0 | 2.7.8.8 | fig|287.6622.peg.5174 | -
rxn10237_c0: isohexadecanoyl-phosphatidylserine decarboxylase | 2 H+ + Diisohexadecanoylphosphatidylserine <-> CO2 + Diisohexadecanoylphosphatidylethanolamine | cytosol_0 | 4.1.1.65 | fig|287.6622.peg.5454 | -
rxn10264_c0: isohexadecanoyl-CDPdiacylglycerol:sn-glycerol-3-phosphate 3-phosphatidyltransferase | Glycerol-3-phosphate + CDP-1,2-diisohexadecanoylglycerol <-> CMP + Diisohexadecanoylphosphatidylglycerophosphate | cytosol_0 | 2.7.8.5 | fig|287.6622.peg.3486 | -
rxn10270_c0: isohexadecanoyl-Phosphatidylglycerophosphate phosphohydrolase | H2O + Diisohexadecanoylphosphatidylglycerophosphate -> Phosphate + H+ + Diisohexadecanoylphosphatidylglycerol | cytosol_0 | 3.1.3.27 | fig|287.6622.peg.1005 | -
rxn10258_c0: isohexadecanoyl-Diacylglycerol kinase | ATP + 1,2-Diisohexadecanoyl-sn-glycerol <-> ADP + 1,2-diisohexadecanoyl-sn-glycerol 3-phosphate | cytosol_0 | 2.7.1.107 | fig|287.6622.peg.4596 | -
rxn10210_c0: isohexadecanoyl-glycerol-3-phosphate O-acyltransferase | Glycerol-3-phosphate + fa6coa -> CoA + 1-isohexadecanoyl-sn-glycerol 3-phosphate | cytosol_0 | 2.3.1.15 | fig|287.6622.peg.4666 | -
rxn05456_c0: 14-methyl-pentadecanoyl-ACP:[acyl-carrier-protein] transferase | CoA + 2 H+ + 14-methyl-pentadecanoyl-ACP <-> fa6coa + ACP | cytosol_0 | 2.3.1.0 | fig|287.6622.peg.3919 or fig|287.6622.peg.275 | -
rxn05457_c0: Acyl carrier protein acetyltransferase | CoA + Myristoyl-ACP <-> Myristoyl-CoA + ACP | cytosol_0 | - | fig|287.6622.peg.275 or fig|287.6622.peg.3919 | -
rxn10203_c0: myristoyl-glycerol-3-phosphate O-acyltransferase | Glycerol-3-phosphate + Myristoyl-CoA -> CoA + 1-tetradecanoyl-sn-glycerol 3-phosphate | cytosol_0 | 2.3.1.15 | fig|287.6622.peg.4666 | -
rxn08084_c0: 1-tetradecanoyl-sn-glycerol 3-phosphate O-acyltransferase (n-C14:0) | H+ + Myristoyl-ACP + 1-tetradecanoyl-sn-glycerol 3-phosphate -> ACP + 1,2-ditetradecanoyl-sn-glycerol 3-phosphate | cytosol_0 | 2.3.1.51 | fig|287.6622.peg.447 | -
rxn05459_c0: stearyl-ACP:[acyl-carrier-protein] transferase | CoA + H+ + Octodecanoyl-ACP <-> strcoa + ACP | cytosol_0 | 2.3.1.3 | fig|287.6622.peg.3919 or fig|287.6622.peg.275 | -
rxn10213_c0: stearoyl-1-acylglycerol-3-phosphate O-acyltransferase | H+ + strcoa + 1-octadecanoyl-sn-glycerol 3-phosphate -> CoA + 1,2-dioctadecanoyl-sn-glycerol 3-phosphate | cytosol_0 | 2.3.1.51 | fig|287.6622.peg.447 | -
rxn08311_c0: CDP-diacylglycerol synthetase (n-C18:0) | CTP + 1,2-dioctadecanoyl-sn-glycerol 3-phosphate <-> PPi + H+ + CDP-1,2-dioctadecanoylglycerol | cytosol_0 | 2.7.7.41 | fig|287.6622.peg.3383 or fig|287.6622.peg.4644 | -
rxn09210_c0: Phosphatidylserine syntase (n-C18:0) | L-Serine + CDP-1,2-dioctadecanoylglycerol -> CMP + 2 H+ + phosphatidylserine dioctadecanoyl | cytosol_0 | 2.7.8.8 | fig|287.6622.peg.5174 | -
rxn09202_c0: Phosphatidylserine decarboxylase (n-C18:0) | 2 H+ + phosphatidylserine dioctadecanoyl <-> CO2 + phosphatidylethanolamine dioctadecanoyl | cytosol_0 | 4.1.1.65 | fig|287.6622.peg.5454 | -
rxn09113_c0: Phosphatidylglycerol synthase (n-C18:0) | Glycerol-3-phosphate + CDP-1,2-dioctadecanoylglycerol <-> CMP + Phosphatidylglycerophosphate dioctadecanoyl | cytosol_0 | 2.7.8.5 | fig|287.6622.peg.3486 | -
rxn09106_c0: phosphatidylglycerol phosphate phosphatase (n-C18:0) | H2O + Phosphatidylglycerophosphate dioctadecanoyl -> Phosphate + H+ + Phosphatidylglycerol dioctadecanoyl | cytosol_0 | 3.1.3.27 | fig|287.6622.peg.1005 | -
rxn10336_c0: stearoyl-cardiolipin synthase | 2 Phosphatidylglycerol dioctadecanoyl -> Stearoylcardiolipin (B. subtilis) + Glycerol | cytosol_0 | - | unknown gene | -
rxn08299_c0: diacylglycerol kinase (n-C18:0) | ATP + 1,2-Diacyl-sn-glycerol dioctadecanoyl <-> ADP + 1,2-dioctadecanoyl-sn-glycerol 3-phosphate | cytosol_0 | 2.7.1.107 | fig|287.6622.peg.4596 | -
rxn05453_c0: 13-methyl-tetra-decanoyl-ACP:[acyl-carrier-protein] transferase | CoA + 2 H+ + 13-methyl-tetra-decanoyl-ACP <-> fa3coa + ACP | cytosol_0 | 2.3.1.0 | fig|287.6622.peg.275 or fig|287.6622.peg.3919 | -
rxn10208_c0: isopentadecanoyl-glycerol-3-phosphate O-acyltransferase | Glycerol-3-phosphate + fa3coa -> CoA + 1-isopentadecanoyl-sn-glycerol 3-phosphate | cytosol_0 | 2.3.1.15 | fig|287.6622.peg.4666 | -
rxn10217_c0: isopentadecanoyl-1-acylglycerol-3-phosphate O-acyltransferase | fa3coa + 1-isopentadecanoyl-sn-glycerol 3-phosphate -> CoA + H+ + 1,2-diisopentadecanoyl-sn-glycerol 3-phosphate | cytosol_0 | 2.3.1.51 | fig|287.6622.peg.447 | -
rxn10256_c0: isopentadecanoyl-Diacylglycerol kinase | ATP + 1,2-Diisopentadecanoyl-sn-glycerol <-> ADP + 1,2-diisopentadecanoyl-sn-glycerol 3-phosphate | cytosol_0 | 2.7.1.107 | fig|287.6622.peg.4596 | -
rxn10223_c0: isopentadecanoyl-phosphatidate cytidylyltransferase | CTP + 1,2-diisopentadecanoyl-sn-glycerol 3-phosphate <-> PPi + H+ + CDP-1,2-diisopentadecanoylglycerol | cytosol_0 | 2.7.7.41 | fig|287.6622.peg.3383 or fig|287.6622.peg.4644 | -
rxn10262_c0: isopentadecanoyl-CDPdiacylglycerol:sn-glycerol-3-phosphate 3-phosphatidyltransferase | Glycerol-3-phosphate + CDP-1,2-diisopentadecanoylglycerol <-> CMP + Diisopentadecanoylphosphatidylglycerophosphate | cytosol_0 | 2.7.8.5 | fig|287.6622.peg.3486 | -
rxn10268_c0: isopentadecanoyl-Phosphatidylglycerophosphate phosphohydrolase | H2O + Diisopentadecanoylphosphatidylglycerophosphate -> Phosphate + H+ + Diisopentadecanoylphosphatidylglycerol | cytosol_0 | 3.1.3.27 | fig|287.6622.peg.1005 | -
rxn10229_c0: isopentadecanoyl-CDPdiacylglycerol-serine O-phosphatidyltransferase | L-Serine + CDP-1,2-diisopentadecanoylglycerol -> CMP + 2 H+ + Diisopentadecanoylphosphatidylserine | cytosol_0 | 2.7.8.8 | fig|287.6622.peg.5174 | -
rxn10235_c0: isopentadecanoyl-phosphatidylserine decarboxylase | 2 H+ + Diisopentadecanoylphosphatidylserine <-> CO2 + Diisopentadecanoylphosphatidylethanolamine | cytosol_0 | 4.1.1.65 | fig|287.6622.peg.5454 | -
rxn05358_c0: 2-methylbutanoyl-CoA:[acyl-carrier-protein] transferase | 2-Methylbutyryl-CoA + ACP <-> CoA + H+ + 2-methylbutyryl-ACP | cytosol_0 | 2.3.1.0 | fig|287.6622.peg.3919 or fig|287.6622.peg.275 | -
rxn05359_c0: 4-methyl-3-oxo-hexanoyl-ACP:malonyl-[acyl-carrier-protein] C-acyltransferase (decarboxylating) | Malonyl-acyl-carrierprotein- + 2-methylbutyryl-ACP -> CO2 + ACP + 4-methyl-3-oxo-hexanoyl-ACP | cytosol_0 | 2.3.1.0 | (fig|287.6622.peg.3915 or fig|287.6622.peg.2372) and fig|287.6622.peg.4324 | -
rxn05408_c0: 2-methylpropionyl-CoA:[acyl-carrier-protein] transferase | Isobutyryl-CoA + ACP <-> CoA + H+ + isobutyryl-ACP | cytosol_0 | 2.3.1.0 | fig|287.6622.peg.275 or fig|287.6622.peg.3919 | -
rxn05409_c0: 2-methylpropionyl-ACP:malonyl-[acyl-carrier-protein] C-acyltransferase (decarboxylating) | Malonyl-acyl-carrierprotein- + isobutyryl-ACP -> CO2 + ACP + 4-methyl-3-oxo-pentanoyl-ACP | cytosol_0 | 2.3.1.0 | (fig|287.6622.peg.3915 or fig|287.6622.peg.2372) and fig|287.6622.peg.4324 | -
rxn05452_c0: 14-methyl-hexa-decanoyl-ACP:[acyl-carrier-protein] transferase | CoA + 2 H+ + 14-methyl-hexa-decanoyl-ACP <-> fa12coa + ACP | cytosol_0 | 2.3.1.0 | fig|287.6622.peg.275 or fig|287.6622.peg.3919 | -
rxn10215_c0: anteisoheptadecanoyl-1-acylglycerol-3-phosphate O-acyltransferase | fa12coa + 1-anteisoheptadecanoyl-sn-glycerol 3-phosphate -> CoA + H+ + 1,2-dianteisoheptadecanoyl-sn-glycerol 3-phosphate | cytosol_0 | 2.3.1.51 | fig|287.6622.peg.447 | -
rxn10254_c0: anteisoheptadecanoyl-Diacylglycerol kinase | ATP + 1,2-Dianteisoheptadecanoyl-sn-glycerol <-> ADP + 1,2-dianteisoheptadecanoyl-sn-glycerol 3-phosphate | cytosol_0 | 2.7.1.107 | fig|287.6622.peg.4596 | -
rxn10221_c0: anteisoheptadecanoyl-phosphatidate cytidylyltransferase | CTP + 1,2-dianteisoheptadecanoyl-sn-glycerol 3-phosphate <-> PPi + H+ + CDP-1,2-dianteisoheptadecanoylglycerol | cytosol_0 | 2.7.7.41 | fig|287.6622.peg.3383 or fig|287.6622.peg.4644 | -
rxn10227_c0: anteisoheptadecanoyl-CDPdiacylglycerol-serine O-phosphatidyltransferase | L-Serine + CDP-1,2-dianteisoheptadecanoylglycerol -> CMP + 2 H+ + Dianteisoheptadecanoylphosphatidylserine | cytosol_0 | 2.7.8.8 | fig|287.6622.peg.5174 | -
rxn10233_c0: anteisoheptadecanoyl-phosphatidylserine decarboxylase | 2 H+ + Dianteisoheptadecanoylphosphatidylserine <-> CO2 + Dianteisoheptadecanoylphosphatidylethanolamine | cytosol_0 | 4.1.1.65 | fig|287.6622.peg.5454 | -
rxn10260_c0: anteisoheptadecanoyl-CDPdiacylglycerol:sn-glycerol-3-phosphate 3-phosphatidyltransferase | Glycerol-3-phosphate + CDP-1,2-dianteisoheptadecanoylglycerol <-> CMP + Dianteisoheptadecanoylphosphatidylglycerophosphate | cytosol_0 | 2.7.8.5 | fig|287.6622.peg.3486 | -
rxn10266_c0: anteisoheptadecanoyl-Phosphatidylglycerophosphate phosphohydrolase | H2O + Dianteisoheptadecanoylphosphatidylglycerophosphate -> Phosphate + H+ + Dianteisoheptadecanoylphosphatidylglycerol | cytosol_0 | 3.1.3.27 | fig|287.6622.peg.1005 | -
rxn10338_c0: anteisoheptadecanoyl-cardiolipin synthase | 2 Dianteisoheptadecanoylphosphatidylglycerol -> Anteisoheptadecanoylcardiolipin (B. subtilis) + Glycerol | cytosol_0 | - | unknown gene | -
rxn10206_c0: anteisoheptadecanoyl-glycerol-3-phosphate O-acyltransferase | Glycerol-3-phosphate + fa12coa -> CoA + 1-anteisoheptadecanoyl-sn-glycerol 3-phosphate | cytosol_0 | 2.3.1.15 | fig|287.6622.peg.4666 | -
rxn05451_c0: 12-methyl-tetra-decanoyl-ACP:[acyl-carrier-protein] transferase | CoA + 2 H+ + 12-methyl-tetra-decanoyl-ACP <-> fa4coa + ACP | cytosol_0 | 2.3.1.0 | fig|287.6622.peg.275 or fig|287.6622.peg.3919 | -
rxn10209_c0: anteisopentadecanoyl-glycerol-3-phosphate O-acyltransferase | Glycerol-3-phosphate + fa4coa -> CoA + 1-anteisopentadecanoyl-sn-glycerol 3-phosphate | cytosol_0 | 2.3.1.15 | fig|287.6622.peg.4666 | -
rxn10218_c0: anteisopentadecanoyl-1-acylglycerol-3-phosphate O-acyltransferase | fa4coa + 1-anteisopentadecanoyl-sn-glycerol 3-phosphate -> CoA + H+ + 1,2-dianteisopentadecanoyl-sn-glycerol 3-phosphate | cytosol_0 | 2.3.1.51 | fig|287.6622.peg.447 | -
rxn10224_c0: anteisopentadecanoyl-phosphatidate cytidylyltransferase | CTP + 1,2-dianteisopentadecanoyl-sn-glycerol 3-phosphate <-> PPi + H+ + CDP-1,2-dianteisopentadecanoylglycerol | cytosol_0 | 2.7.7.41 | fig|287.6622.peg.4644 or fig|287.6622.peg.3383 | -
rxn10230_c0: anteisopentadecanoyl-CDPdiacylglycerol-serine O-phosphatidyltransferase | L-Serine + CDP-1,2-dianteisopentadecanoylglycerol -> CMP + 2 H+ + Dianteisopentadecanoylphosphatidylserine | cytosol_0 | 2.7.8.8 | fig|287.6622.peg.5174 | -
rxn10236_c0: anteisopentadecanoyl-phosphatidylserine decarboxylase | 2 H+ + Dianteisopentadecanoylphosphatidylserine <-> CO2 + Dianteisopentadecanoylphosphatidylethanolamine | cytosol_0 | 4.1.1.65 | fig|287.6622.peg.5454 | -
rxn10263_c0: anteisopentadecanoyl-CDPdiacylglycerol:sn-glycerol-3-phosphate 3-phosphatidyltransferase | Glycerol-3-phosphate + CDP-1,2-dianteisopentadecanoylglycerol <-> CMP + Dianteisopentadecanoylphosphatidylglycerophosphate | cytosol_0 | 2.7.8.5 | fig|287.6622.peg.3486 | -
rxn10269_c0: anteisopentadecanoyl-Phosphatidylglycerophosphate phosphohydrolase | H2O + Dianteisopentadecanoylphosphatidylglycerophosphate -> Phosphate + H+ + Dianteisopentadecanoylphosphatidylglycerol | cytosol_0 | 3.1.3.27 | fig|287.6622.peg.1005 | -
rxn10257_c0: anteisopentadecanoyl-Diacylglycerol kinase | ATP + 1,2-Dianteisopentadecanoyl-sn-glycerol <-> ADP + 1,2-dianteisopentadecanoyl-sn-glycerol 3-phosphate | cytosol_0 | 2.7.1.107 | fig|287.6622.peg.4596 | -
rxn05455_c0: 12-methyl-tridecanoyl-ACP:[acyl-carrier-protein] transferase | CoA + 2 H+ + 12-methyl-tridecanoyl-ACP <-> fa1coa + ACP | cytosol_0 | 2.3.1.0 | fig|287.6622.peg.3919 or fig|287.6622.peg.275 | -
rxn10216_c0: isotetradecanoyl-1-acylglycerol-3-phosphate O-acyltransferase | fa1coa + 1-isotetradecanoyl-sn-glycerol 3-phosphate -> CoA + H+ + 1,2-diisotetradecanoyl-sn-glycerol 3-phosphate | cytosol_0 | 2.3.1.51 | fig|287.6622.peg.447 | -
rxn10222_c0: isotetradecanoyl-phosphatidate cytidylyltransferase | CTP + 1,2-diisotetradecanoyl-sn-glycerol 3-phosphate <-> PPi + H+ + CDP-1,2-diisotetradecanoylglycerol | cytosol_0 | 2.7.7.41 | fig|287.6622.peg.3383 or fig|287.6622.peg.4644 | -
rxn10228_c0: isotetradecanoyl-CDPdiacylglycerol-serine O-phosphatidyltransferase | L-Serine + CDP-1,2-diisotetradecanoylglycerol -> CMP + 2 H+ + Diisotetradecanoylphosphatidylserine | cytosol_0 | 2.7.8.8 | fig|287.6622.peg.5174 | -
rxn10234_c0: isotetradecanoyl-phosphatidylserine decarboxylase | 2 H+ + Diisotetradecanoylphosphatidylserine <-> CO2 + Diisotetradecanoylphosphatidylethanolamine | cytosol_0 | 4.1.1.65 | fig|287.6622.peg.5454 | -
rxn10261_c0: isotetradecanoyl-CDPdiacylglycerol:sn-glycerol-3-phosphate 3-phosphatidyltransferase | Glycerol-3-phosphate + CDP-1,2-diisotetradecanoylglycerol <-> CMP + Diisotetradecanoylphosphatidylglycerophosphate | cytosol_0 | 2.7.8.5 | fig|287.6622.peg.3486 | -
rxn10267_c0: isotetradecanoyl-Phosphatidylglycerophosphate phosphohydrolase | H2O + Diisotetradecanoylphosphatidylglycerophosphate -> Phosphate + H+ + Diisotetradecanoylphosphatidylglycerol | cytosol_0 | 3.1.3.27 | fig|287.6622.peg.1005 | -
rxn10255_c0: isotetradecanoyl-Diacylglycerol kinase | ATP + 1,2-Diisotetradecanoyl-sn-glycerol <-> ADP + 1,2-diisotetradecanoyl-sn-glycerol 3-phosphate | cytosol_0 | 2.7.1.107 | fig|287.6622.peg.4596 | -
rxn10207_c0: isotetradecanoyl-glycerol-3-phosphate O-acyltransferase | Glycerol-3-phosphate + fa1coa -> CoA + 1-isotetradecanoyl-sn-glycerol 3-phosphate | cytosol_0 | 2.3.1.15 | fig|287.6622.peg.4666 | -
rxn05454_c0: 15-methyl-hexa-decanoyl-ACP:[acyl-carrier-protein] transferase | CoA + 2 H+ + 15-methyl-hexa-decanoyl-ACP <-> fa11coa + ACP | cytosol_0 | 2.3.1.0 | fig|287.6622.peg.275 or fig|287.6622.peg.3919 | -
rxn10205_c0: isoheptadecanoyl-glycerol-3-phosphate O-acyltransferase | Glycerol-3-phosphate + fa11coa -> CoA + 1-isoheptadecanoyl-sn-glycerol 3-phosphate | cytosol_0 | 2.3.1.15 | fig|287.6622.peg.4666 | -
rxn10214_c0: isoheptadecanoyl-1-acylglycerol-3-phosphate O-acyltransferase | fa11coa + 1-isoheptadecanoyl-sn-glycerol 3-phosphate -> CoA + H+ + 1,2-diisoheptadecanoyl-sn-glycerol 3-phosphate | cytosol_0 | 2.3.1.51 | fig|287.6622.peg.447 | -
rxn10253_c0: isoheptadecanoyl-Diacylglycerol kinase | ATP + 1,2-Diisoheptadecanoyl-sn-glycerol <-> ADP + 1,2-diisoheptadecanoyl-sn-glycerol 3-phosphate | cytosol_0 | 2.7.1.107 | fig|287.6622.peg.4596 | -
rxn10220_c0: isoheptadecanoyl-phosphatidate cytidylyltransferase | CTP + 1,2-diisoheptadecanoyl-sn-glycerol 3-phosphate <-> PPi + H+ + CDP-1,2-diisoheptadecanoylglycerol | cytosol_0 | 2.7.7.41 | fig|287.6622.peg.3383 or fig|287.6622.peg.4644 | -
rxn10226_c0: isoheptadecanoyl-CDPdiacylglycerol-serine O-phosphatidyltransferase | L-Serine + CDP-1,2-diisoheptadecanoylglycerol -> CMP + 2 H+ + Diisoheptadecanoylphosphatidylserine | cytosol_0 | 2.7.8.8 | fig|287.6622.peg.5174 | -
rxn10232_c0: isoheptadecanoyl-phosphatidylserine decarboxylase | 2 H+ + Diisoheptadecanoylphosphatidylserine <-> CO2 + Diisoheptadecanoylphosphatidylethanolamine | cytosol_0 | 4.1.1.65 | fig|287.6622.peg.5454 | -
rxn10259_c0: isoheptadecanoyl-CDPdiacylglycerol:sn-glycerol-3-phosphate 3-phosphatidyltransferase | Glycerol-3-phosphate + CDP-1,2-diisoheptadecanoylglycerol <-> CMP + Diisoheptadecanoylphosphatidylglycerophosphate | cytosol_0 | 2.7.8.5 | fig|287.6622.peg.3486 | -
rxn10265_c0: isoheptadecanoyl-Phosphatidylglycerophosphate phosphohydrolase | H2O + Diisoheptadecanoylphosphatidylglycerophosphate -> Phosphate + H+ + Diisoheptadecanoylphosphatidylglycerol | cytosol_0 | 3.1.3.27 | fig|287.6622.peg.1005 | -
rxn10337_c0: isoheptadecanoyl-cardiolipin synthase | 2 Diisoheptadecanoylphosphatidylglycerol -> Glycerol + Isoheptadecanoylcardiolipin (B. subtilis) | cytosol_0 | - | unknown gene | -
rxn05383_c0: 3-methylbutanoyl-CoA:[acyl-carrier-protein] transferase | Isovaleryl-CoA + ACP <-> CoA + H+ + isovaleryl-ACP | cytosol_0 | 2.3.1.0 | fig|287.6622.peg.275 or fig|287.6622.peg.3919 | -
rxn05384_c0: 3-methylbutanoyl-ACP:malonyl-[acyl-carrier-protein] C-acyltransferase (decarboxylating) | Malonyl-acyl-carrierprotein- + isovaleryl-ACP -> CO2 + ACP + 5-methyl-3-oxo-hexanoyl-ACP | cytosol_0 | 2.3.1.0 | fig|287.6622.peg.4324 and (fig|287.6622.peg.2372 or fig|287.6622.peg.3915) | -
rxn09436_c0: fatty-acyl-ACP synthase (n-C14:0ACP), mitochondrial | H2O + 2 NADP + CO2 + ACP + Myristoyl-ACP -> 2 NADPH + Dodecanoyl-ACP + 2 H+ + Malonyl-acyl-carrierprotein- | cytosol_0 | - | unknown gene | -
rxn08083_c0: 1-tetradecanoyl-sn-glycerol 3-phosphate O-acyltransferase (n-C12:0) | H+ + Dodecanoyl-ACP + 1-dodecanoyl-sn-glycerol 3-phosphate -> ACP + 1,2-didodecanoyl-sn-glycerol 3-phosphate | cytosol_0 | 2.3.1.51 | fig|287.6622.peg.447 | -
rxn08306_c0: CDP-diacylglycerol synthetase (n-C12:0) | CTP + 1,2-didodecanoyl-sn-glycerol 3-phosphate <-> PPi + H+ + CDP-1,2-didodecanoylglycerol | cytosol_0 | 2.7.7.41 | fig|287.6622.peg.4644 or fig|287.6622.peg.3383 | -
rxn09205_c0: Phosphatidylserine syntase (n-C12:0) | L-Serine + CDP-1,2-didodecanoylglycerol -> CMP + 2 H+ + phosphatidylserine didodecanoyl | cytosol_0 | 2.7.8.8 | fig|287.6622.peg.5174 | -
rxn09197_c0: Phosphatidylserine decarboxylase (n-C12:0) | 2 H+ + phosphatidylserine didodecanoyl <-> CO2 + phosphatidylethanolamine didodecanoyl | cytosol_0 | 4.1.1.65 | fig|287.6622.peg.5454 | -
rxn09108_c0: Phosphatidylglycerol synthase (n-C12:0) | Glycerol-3-phosphate + CDP-1,2-didodecanoylglycerol <-> CMP + Phosphatidylglycerophosphate didodecanoyl | cytosol_0 | 2.7.8.5 | fig|287.6622.peg.3486 | -
rxn09101_c0: phosphatidylglycerol phosphate phosphatase (n-C14:0) | H2O + Phosphatidylglycerophosphate didodecanoyl -> Phosphate + H+ + Phosphatidylglycerol didodecanoyl | cytosol_0 | 3.1.3.27 | fig|287.6622.peg.1005 | -
rxn08294_c0: diacylglycerol kinase (n-C12:0) | ATP + 1,2-Diacyl-sn-glycerol didodecanoyl <-> ADP + 1,2-didodecanoyl-sn-glycerol 3-phosphate | cytosol_0 | 2.7.1.107 | fig|287.6622.peg.4596 | -
rxn08546_c0: glycerol-3-phosphate acyltransferase (C12:0) | Glycerol-3-phosphate + Dodecanoyl-ACP -> ACP + 1-dodecanoyl-sn-glycerol 3-phosphate | cytosol_0 | 2.3.1.15 | fig|287.6622.peg.4666 | -
rxn08796_c0: Lysophospholipase L1 (2-acylglycerophosphotidate, n-C12:0) (periplasm) | H2O + 1-dodecanoyl-sn-glycerol 3-phosphate <-> H+ + Glycerol-3-phosphate + ddca | cytosol_0 | 3.1.1.5 | fig|287.6622.peg.4289 or fig|287.6622.peg.395 | -
rxn08817_c0: Lysophospholipase L2 (2-acylglycerophosphotidate, n-C12:0) | H2O + 2-dodecanoyl-sn-glycerol 3-phosphate <-> 2 H+ + Glycerol-3-phosphate + ddca | cytosol_0 | 3.1.1.5 | fig|287.6622.peg.4289 or fig|287.6622.peg.395 | -
rxn08823_c0: Lysophospholipase L2 (2-acylglycerophosphotidate, n-C18:1) | H2O + 2-octadec-11-enoyl-sn-glycerol 3-phosphate <-> 2 H+ + Glycerol-3-phosphate + octadecenoate | cytosol_0 | 3.1.1.5 | fig|287.6622.peg.4289 or fig|287.6622.peg.395 | -
rxn08802_c0: Lysophospholipase L1 (2-acylglycerophosphotidate, n-C18:1) (periplasm) | H2O + 1-octadec-11-enoyl-sn-glycerol 3-phosphate <-> 2 H+ + Glycerol-3-phosphate + octadecenoate | cytosol_0 | 3.1.1.5 | fig|287.6622.peg.395 or fig|287.6622.peg.4289 | -
rxn08799_c0: Lysophospholipase L1 (2-acylglycerophosphotidate, n-C16:0) (periplasm) | H2O + 1-hexadecanoyl-sn-glycerol 3-phosphate <-> 2 H+ + Glycerol-3-phosphate + Palmitate | cytosol_0 | 3.1.1.5 | fig|287.6622.peg.395 or fig|287.6622.peg.4289 | -
rxn08551_c0: glycerol-3-phosphate acyltransferase (C18:0) | H+ + Glycerol-3-phosphate + Octadecanoyl-ACP -> ACP + 1-octadecanoyl-sn-glycerol 3-phosphate | cytosol_0 | 2.3.1.15 | fig|287.6622.peg.4666 | -
rxn08801_c0: Lysophospholipase L1 (2-acylglycerophosphotidate, n-C18:0) (periplasm) | H2O + 1-octadecanoyl-sn-glycerol 3-phosphate <-> H+ + Glycerol-3-phosphate + ocdca | cytosol_0 | 3.1.1.5 | fig|287.6622.peg.4289 or fig|287.6622.peg.395 | -
rxn09111_c0: Phosphatidylglycerol synthase (n-C16:0) | Glycerol-3-phosphate + CDP-1,2-dihexadecanoylglycerol <-> CMP + Phosphatidylglycerophosphate dihexadecanoyl | cytosol_0 | 2.7.8.5 | fig|287.6622.peg.3486 | -
rxn09104_c0: phosphatidylglycerol phosphate phosphatase (n-C16:0) | H2O + Phosphatidylglycerophosphate dihexadecanoyl -> Phosphate + H+ + Phosphatidylglycerol dihexadecanoyl | cytosol_0 | 3.1.3.27 | fig|287.6622.peg.1005 | -
rxn09114_c0: Phosphatidylglycerol synthase (n-C18:1) | Glycerol-3-phosphate + CDP-1,2-dioctadec-11-enoylglycerol <-> CMP + Phosphatidylglycerophosphate dioctadec-11-enoyl | cytosol_0 | 2.7.8.5 | fig|287.6622.peg.3486 | -
rxn09107_c0: phosphatidylglycerol phosphate phosphatase (n-C18:1) | H2O + Phosphatidylglycerophosphate dioctadec-11-enoyl -> Phosphate + H+ + Phosphatidylglycerol dioctadec-11-enoyl | cytosol_0 | 3.1.3.27 | fig|287.6622.peg.1005 | -
rxn08822_c0: Lysophospholipase L2 (2-acylglycerophosphotidate, n-C18:0) | H2O + 2-octadecanoyl-sn-glycerol 3-phosphate <-> 2 H+ + Glycerol-3-phosphate + ocdca | cytosol_0 | 3.1.1.5 | fig|287.6622.peg.395 or fig|287.6622.peg.4289 | -
rxn14017_c0: sn-glycerol 3-phosphate:ubiquinone oxidoreductase | Glycerol-3-phosphate + Q <-> Glycerone-phosphate + QH2 | cytosol_0 | 1.1.5.3 | fig|287.6622.peg.5492 | -
rxn14229_c0: sn-glycerol 3-phosphate:quinone oxidoreductase | Glycerol-3-phosphate + Chinone <-> Glycerone-phosphate + Quinol | cytosol_0 | 1.1.5.3 | fig|287.6622.peg.5492 | -
rxn00743_c0: Glycerone phosphate phosphohydrolase (alkaline optimum) | H2O + Glycerone-phosphate -> Phosphate + Glycerone | cytosol_0 | 3.1.3.1, 3.1.3.2 | fig|287.6622.peg.4282 | -